One subsystem of AGORA2 Salmonella enterica subsp enterica serovar Enteritidis str 33944, a genome-scale metabolic model of Salmonella enterica subsp enterica serovar Enteritidis str 33944, version 2.01: 23 reactions and 24 genes.

reaction | equation | compartment | EC | gene rule | PMID
Amylomaltase (maltotriose) | Maltose + maltotriose -> D-glucose + Maltotetraose | cytosol | 2.4.1.25 | SEEE3944_RS44890 | -
beta-glucosidase (methyl-alpha-D-glucoside) | H2O + alpha-Methyl-D-glucoside <-> D-glucose + methanol | cytosol | 3.2.1.21 | SEEE3944_RS46190 or WP_000871548.1 | -
beta-glucosidase | H2O + beta-Methylglucoside <-> D-glucose + methanol | cytosol | 3.2.1.21 | SEEE3944_RS46190 or WP_000871548.1 | -
Sucrose:sucrose 1F-beta-D-fructosyltransferase | 2 Sucrose <-> 1F-beta-D-Fructosylsucrose + D-glucose | cytosol | - | WP_000191404.1 or SEEE3944_RS32395 | -
Amylomaltase (maltotetraose) | Maltose + Maltotetraose -> D-glucose + maltopentaose | cytosol | 2.4.1.25 | SEEE3944_RS44890 | -
Amylomaltase (maltopentaose) | Maltose + maltopentaose -> D-glucose + Maltohexaose | cytosol | 2.4.1.25 | SEEE3944_RS44890 | -
Amylomaltase (maltohexaose) | Maltose + Maltohexaose -> D-glucose + maltoheptaose | cytosol | 2.4.1.25 | SEEE3944_RS44890 | -
Maltodextrin phosphorylase (maltoheptaose) | maltoheptaose + phosphate <-> D-Glucose 1-phosphate + Maltohexaose | cytosol | 2.4.1.1 | WP_000082262.1 or SEEE3944_RS44895 | -
3 phospho D glyceroyl phosphate alpha D glucose 1 phosphate 6 phosphotransferase | 3-Phospho-D-glyceroyl phosphate + D-Glucose 1-phosphate <-> 3-Phospho-D-glycerate + Alpha-D-Glucose 1,6-bisphosphate | cytosol | - | SEEE3944_RS38750 | -
Glucose-1-phosphate cytidylyltransferase (EC 2.7.7.33) | CTP + D-Glucose 1-phosphate + H+ <-> CDPglucose + Diphosphate | cytosol | 2.7.7.33 | SEEE3944_RS34490 or WP_000648783.1 | -
Maltodextrin phosphorylase (maltopentaose) | maltopentaose + phosphate <-> D-Glucose 1-phosphate + Maltotetraose | cytosol | 2.4.1.1 | WP_000082262.1 or SEEE3944_RS44895 | -
Maltodextrin phosphorylase (maltohexaose) | Maltohexaose + phosphate <-> D-Glucose 1-phosphate + maltopentaose | cytosol | 2.4.1.1 | WP_000082262.1 or SEEE3944_RS44895 | -
1,4-beta-D-Glucan glucohydrolase | cellobiose + H2O -> 2 D-glucose | cytosol | 3.2.1.21 | SEEE3944_RS46190 or WP_000871548.1 | -
beta-glucoside kinase, cellobiose kinase | ATP + cellobiose -> 6-Phospho-beta-D-glucosyl-(1,4)-D-glucose + ADP + H+ | cytosol | - | WP_001257327.1 or SEEE3944_RS41735 | -
glycogen synthase (ADPGlc) | ADP alpha-D-glucoside(2-) -> ADP + Glycogen + H+ | cytosol | 2.4.1.21 | SEEE3944_RS44995 | -
glycogen phosphorylase | Glycogen + phosphate -> D-Glucose 1-phosphate | cytosol | - | (SEEE3944_RS44895 or WP_000082262.1) or (WP_000993424.1 or SEEE3944_RS44990) | -
Alpha-Glucosidase | H2O + Maltose -> 2 D-glucose | cytosol | 3.2.1.20 | WP_001087039.1 or SEEE3944_RS40805 | -
maltose-6-phosphate hydrolase | H2O + Maltose 6-phosphate -> D-Glucose 6-phosphate + D-glucose | cytosol | 3.2.1.122 | - | -
alpha,alpha-trehalose-phosphate synthase (UDP-forming) | D-Glucose 6-phosphate + UDPglucose -> H+ + alpha,alpha-Trehalose 6-phosphate + UDP | cytosol | 2.4.1.15 | SEEE3944_RS40160 | -
trehalose-6-phosphate hydrolase | H2O + alpha,alpha-Trehalose 6-phosphate -> D-Glucose 6-phosphate + D-glucose | cytosol | 3.2.1.93 | SEEE3944_RS31190 | -
trehalose-phosphatase | H2O + alpha,alpha-Trehalose 6-phosphate -> phosphate + Trehalose | cytosol | 3.1.3.12 | SEEE3944_RS40155 | -
Alpha, Alpha-Trehalase | H2O + Trehalose -> 2 D-glucose | cytosol | 3.2.1.28 | WP_000934257.1 or SEEE3944_RS45325 | -
maltose O-acetyltransferase | Acetyl-CoA + Maltose <-> Acetyl-maltose + CoA | cytosol | 2.3.1.79 | WP_001278793.1 or SEEE3944_RS41130 | -

Subsystem: Starch and sucrose metabolism